Pathway: Biosynthesis of secondary metabolites - Magnetococcus marinus (part 1 of 2)
KEGG pathway mgm01110
Organism: Magnetococcus marinus (Prokaryotes > Bacteria > other Pseudomonadota > Magnetococcus)
Projected from a reference pathway through KEGG orthologs, so not all of it need apply to this organism.
Class: Pathway map

[Valine/isoleucine biosynthesis, pyruvate => valine / 2-oxobutanoate => isoleucine (module M00019, complete in this genome)]
(1) Pyruvate <=> (S)-2-Acetolactate. (S)-2-Acetolactate + CO2 <=> 2 Pyruvate (R00226, EC 2.2.1.6). Catalysed by acetolactate synthase I/II/III large subunit: Mmc1_0898; acetolactate synthase I/III small subunit: Mmc1_0899.
(2) (S)-2-Acetolactate <=> 3-Hydroxy-3-methyl-2-oxobutanoic acid (R05071, EC 1.1.1.86). Catalysed by ketol-acid reductoisomerase: Mmc1_0900.
(3) 3-Hydroxy-3-methyl-2-oxobutanoic acid <=> (R)-2,3-Dihydroxy-3-methylbutanoate. (R)-2,3-Dihydroxy-3-methylbutanoate + NADP+ <=> 3-Hydroxy-3-methyl-2-oxobutanoic acid + NADPH + H+ (R04440, EC 1.1.1.86). Catalysed by ketol-acid reductoisomerase: Mmc1_0900.
* Alternative to steps 2-3: (S)-2-Acetolactate => (R)-2,3-Dihydroxy-3-methylbutanoate. (R)-2,3-Dihydroxy-3-methylbutanoate + NADP+ <=> (S)-2-Acetolactate + NADPH + H+ (R04439, EC 1.1.1.86). Catalysed by ketol-acid reductoisomerase: Mmc1_0900.
(4) (R)-2,3-Dihydroxy-3-methylbutanoate <=> 3-Methyl-2-oxobutanoic acid. (R)-2,3-Dihydroxy-3-methylbutanoate <=> 3-Methyl-2-oxobutanoic acid + H2O (R04441, EC 4.2.1.9). Catalysed by dihydroxy-acid dehydratase: Mmc1_1838.
(5) 3-Methyl-2-oxobutanoic acid <=> L-Valine. L-Valine + 2-Oxoglutarate <=> 3-Methyl-2-oxobutanoic acid + L-Glutamate (R01214, EC 2.6.1.42). Catalysed by branched-chain amino acid aminotransferase: Mmc1_1863.
(6) New starting compound: 2-Oxobutanoate <=> (S)-2-Aceto-2-hydroxybutanoate. Pyruvate + 2-Oxobutanoate <=> (S)-2-Aceto-2-hydroxybutanoate + CO2 (R08648, EC 2.2.1.6). Catalysed by acetolactate synthase I/II/III large subunit: Mmc1_0898; acetolactate synthase I/III small subunit: Mmc1_0899.
(7) (S)-2-Aceto-2-hydroxybutanoate <=> (R)-3-Hydroxy-3-methyl-2-oxopentanoate (R05069, EC 1.1.1.86). Catalysed by ketol-acid reductoisomerase: Mmc1_0900.
(8) (R)-3-Hydroxy-3-methyl-2-oxopentanoate <=> (R)-2,3-Dihydroxy-3-methylpentanoate. (R)-2,3-Dihydroxy-3-methylpentanoate + NADP+ <=> (R)-3-Hydroxy-3-methyl-2-oxopentanoate + NADPH + H+ (R05068, EC 1.1.1.86). Catalysed by ketol-acid reductoisomerase: Mmc1_0900.
(9) (R)-2,3-Dihydroxy-3-methylpentanoate <=> (S)-3-Methyl-2-oxopentanoic acid. (R)-2,3-Dihydroxy-3-methylpentanoate <=> (S)-3-Methyl-2-oxopentanoic acid + H2O (R05070, EC 4.2.1.9). Catalysed by dihydroxy-acid dehydratase: Mmc1_1838.
(10) (S)-3-Methyl-2-oxopentanoic acid <=> L-Isoleucine. L-Isoleucine + 2-Oxoglutarate <=> (S)-3-Methyl-2-oxopentanoic acid + L-Glutamate (R02199, EC 2.6.1.42). Catalysed by branched-chain amino acid aminotransferase: Mmc1_1863.

[Histidine biosynthesis, PRPP => histidine (module M00026, complete in this genome)]
(1) 5-Phospho-alpha-D-ribose 1-diphosphate <=> 1-(5-Phospho-D-ribosyl)-ATP. 1-(5-Phospho-D-ribosyl)-ATP + Diphosphate <=> ATP + 5-Phospho-alpha-D-ribose 1-diphosphate (R01071, EC 2.4.2.17). Catalysed by ATP phosphoribosyltransferase: Mmc1_3194.
(2) 1-(5-Phospho-D-ribosyl)-ATP <=> Phosphoribosyl-AMP. 1-(5-Phospho-D-ribosyl)-ATP + H2O <=> Phosphoribosyl-AMP + Diphosphate (R04035, EC 3.6.1.31). Catalysed by phosphoribosyl-AMP cyclohydrolase / phosphoribosyl-ATP pyrophosphohydrolase: Mmc1_3158.
(3) Phosphoribosyl-AMP <=> 5-(5-Phospho-D-ribosylaminoformimino)-1-(5-phosphoribosyl)-imidazole-4-carboxamide. Phosphoribosyl-AMP + H2O <=> 5-(5-Phospho-D-ribosylaminoformimino)-1-(5-phosphoribosyl)-imidazole-4-carboxamide (R04037, EC 3.5.4.19). Catalysed by phosphoribosyl-AMP cyclohydrolase: Mmc1_3157; phosphoribosyl-AMP cyclohydrolase / phosphoribosyl-ATP pyrophosphohydrolase: Mmc1_3158.
(4) 5-(5-Phospho-D-ribosylaminoformimino)-1-(5-phosphoribosyl)-imidazole-4-carboxamide <=> N-(5'-Phospho-D-1'-ribulosylformimino)-5-amino-1-(5''-phospho-D-ribosyl)-4-imidazolecarboxamide (R04640, EC 5.3.1.16). Catalysed by phosphoribosylformimino-5-aminoimidazole carboxamide ribotide isomerase: Mmc1_3155.
(5) N-(5'-Phospho-D-1'-ribulosylformimino)-5-amino-1-(5''-phospho-D-ribosyl)-4-imidazolecarboxamide <=> D-erythro-1-(Imidazol-4-yl)glycerol 3-phosphate. N-(5'-Phospho-D-1'-ribulosylformimino)-5-amino-1-(5''-phospho-D-ribosyl)-4-imidazolecarboxamide + L-Glutamine <=> D-erythro-1-(Imidazol-4-yl)glycerol 3-phosphate + 1-(5'-Phosphoribosyl)-5-amino-4-imidazolecarboxamide + L-Glutamate (R04558, EC 4.3.2.10). Catalysed by imidazole glycerol-phosphate synthase subunit HisF: Mmc1_2421, Mmc1_3156; imidazole glycerol-phosphate synthase subunit HisH: Mmc1_2427, Mmc1_2939.
(6) D-erythro-1-(Imidazol-4-yl)glycerol 3-phosphate <=> 3-(Imidazol-4-yl)-2-oxopropyl phosphate. D-erythro-1-(Imidazol-4-yl)glycerol 3-phosphate <=> 3-(Imidazol-4-yl)-2-oxopropyl phosphate + H2O (R03457, EC 4.2.1.19). Catalysed by imidazoleglycerol-phosphate dehydratase: Mmc1_2938.
(7) 3-(Imidazol-4-yl)-2-oxopropyl phosphate <=> L-Histidinol phosphate. L-Histidinol phosphate + 2-Oxoglutarate <=> 3-(Imidazol-4-yl)-2-oxopropyl phosphate + L-Glutamate (R03243, EC 2.6.1.9). Catalysed by histidinol-phosphate aminotransferase: Mmc1_3594.
(8) L-Histidinol phosphate <=> L-Histidinol. L-Histidinol phosphate + H2O <=> L-Histidinol + Orthophosphate (R03013, EC 3.1.3.15). Catalysed by histidinol-phosphatase: Mmc1_2929.
(9) L-Histidinol <=> L-Histidinal. L-Histidinol + NAD+ <=> L-Histidinal + NADH + H+ (R03012, EC 1.1.1.23). Catalysed by histidinol dehydrogenase: Mmc1_1220.
(10) L-Histidinal <=> L-Histidine. L-Histidinal + H2O + NAD+ <=> L-Histidine + NADH + H+ (R01163, EC 1.1.1.23). Catalysed by histidinol dehydrogenase: Mmc1_1220.

[Heme biosynthesis, plants and bacteria, glutamate => heme (module M00121, complete in this genome)]
(1) L-Glutamate <=> L-Glutamyl-tRNA(Glu). tRNA(Glu) + L-Glutamate + ATP <=> L-Glutamyl-tRNA(Glu) + Diphosphate + AMP (R05578, EC 6.1.1.17). Catalysed by glutamyl-tRNA synthetase: Mmc1_0944.
(2) L-Glutamyl-tRNA(Glu) <=> (S)-4-Amino-5-oxopentanoate. L-Glutamyl-tRNA(Glu) + NADPH + H+ <=> (S)-4-Amino-5-oxopentanoate + tRNA(Glu) + NADP+ (R04109, EC 1.2.1.70). Catalysed by glutamyl-tRNA reductase: Mmc1_3644.
(3) (S)-4-Amino-5-oxopentanoate <=> 5-Aminolevulinate. 5-Aminolevulinate <=> (S)-4-Amino-5-oxopentanoate (R02272, EC 5.4.3.8). Catalysed by glutamate-1-semialdehyde 2,1-aminomutase: Mmc1_0093.
(4) 5-Aminolevulinate <=> Porphobilinogen. 2 5-Aminolevulinate <=> Porphobilinogen + 2 H2O (R00036, EC 4.2.1.24). Catalysed by porphobilinogen synthase: Mmc1_3144.
(5) Porphobilinogen <=> Hydroxymethylbilane. 4 Porphobilinogen + H2O <=> Hydroxymethylbilane + 4 Ammonia (R00084, EC 2.5.1.61). Catalysed by hydroxymethylbilane synthase: Mmc1_0737.
(6) Hydroxymethylbilane <=> Uroporphyrinogen III. Hydroxymethylbilane <=> Uroporphyrinogen III + H2O (R03165, EC 4.2.1.75). Catalysed by uroporphyrinogen-III synthase: Mmc1_0736.
(7) Uroporphyrinogen III <=> Coproporphyrinogen III. Uroporphyrinogen III <=> Coproporphyrinogen III + 4 CO2 (R03197, EC 4.1.1.37). Catalysed by uroporphyrinogen decarboxylase: Mmc1_0025.
(8) Coproporphyrinogen III <=> Protoporphyrinogen IX. Coproporphyrinogen III + 2 S-Adenosyl-L-methionine <=> Protoporphyrinogen IX + 2 CO2 + 2 L-Methionine + 2 5'-Deoxyadenosine (R06895, EC 1.3.98.3). Catalysed by oxygen-independent coproporphyrinogen III oxidase: Mmc1_0026.
(9) Protoporphyrinogen IX <=> Protoporphyrin. Protoporphyrinogen IX + 3 Oxygen <=> Protoporphyrin + 3 Hydrogen peroxide (R03222, EC 1.3.3.4). Catalysed by protoporphyrinogen/coproporphyrinogen III oxidase: Mmc1_0027.
(10) Protoporphyrin <=> Heme. Protoporphyrin + Fe2+ <=> Heme + 2 H+ (R00310, EC 4.98.1.1). Catalysed by protoporphyrin/coproporphyrin ferrochelatase: Mmc1_1701.

[Tryptophan biosynthesis, chorismate => tryptophan (module M00023, complete in this genome)]
(1) Chorismate <=> Anthranilate. Chorismate + Ammonia <=> Anthranilate + Pyruvate + H2O (R00985, EC 4.1.3.27). Catalysed by anthranilate synthase component I: Mmc1_1122; anthranilate synthase component II: Mmc1_1121. Alternatively: Chorismate + L-Glutamine <=> Anthranilate + Pyruvate + L-Glutamate (R00986, EC 4.1.3.27). Catalysed by anthranilate synthase component I: Mmc1_1122; anthranilate synthase component II: Mmc1_1121.
(2) Anthranilate <=> N-(5-Phospho-D-ribosyl)anthranilate. N-(5-Phospho-D-ribosyl)anthranilate + Diphosphate <=> Anthranilate + 5-Phospho-alpha-D-ribose 1-diphosphate (R01073, EC 2.4.2.18). Catalysed by anthranilate phosphoribosyltransferase: Mmc1_1120.
(3) N-(5-Phospho-D-ribosyl)anthranilate <=> 1-(2-Carboxyphenylamino)-1-deoxy-D-ribulose 5-phosphate (R03509, EC 5.3.1.24). Catalysed by phosphoribosylanthranilate isomerase: Mmc1_2331.
(4) 1-(2-Carboxyphenylamino)-1-deoxy-D-ribulose 5-phosphate <=> Indoleglycerol phosphate. 1-(2-Carboxyphenylamino)-1-deoxy-D-ribulose 5-phosphate <=> Indoleglycerol phosphate + CO2 + H2O (R03508, EC 4.1.1.48). Catalysed by indole-3-glycerol phosphate synthase: Mmc1_2332.
(5) Indoleglycerol phosphate <=> L-Tryptophan. L-Serine + Indoleglycerol phosphate <=> L-Tryptophan + D-Glyceraldehyde 3-phosphate + H2O (R02722, EC 4.2.1.20). Catalysed by tryptophan synthase alpha chain: Mmc1_0338; tryptophan synthase beta chain: Mmc1_0337; tryptophan synthase beta chain: Mmc1_0346.

[Threonine biosynthesis, aspartate => homoserine => threonine (module M00018, complete in this genome)]
(1) L-Aspartate <=> 4-Phospho-L-aspartate. ATP + L-Aspartate <=> ADP + 4-Phospho-L-aspartate (R00480, EC 2.7.2.4). Catalysed by aspartate kinase: Mmc1_0966.
(2) 4-Phospho-L-aspartate <=> L-Aspartate 4-semialdehyde. L-Aspartate 4-semialdehyde + Orthophosphate + NADP+ <=> 4-Phospho-L-aspartate + NADPH + H+ (R02291, EC 1.2.1.11). Catalysed by aspartate-semialdehyde dehydrogenase: Mmc1_1782.
(3) L-Aspartate 4-semialdehyde <=> L-Homoserine. L-Homoserine + NAD+ <=> L-Aspartate 4-semialdehyde + NADH + H+ (R01773, EC 1.1.1.3). Catalysed by homoserine dehydrogenase: Mmc1_1756. Alternatively: L-Homoserine + NADP+ <=> L-Aspartate 4-semialdehyde + NADPH + H+ (R01775, EC 1.1.1.3). Catalysed by homoserine dehydrogenase: Mmc1_1756.
(4) L-Homoserine <=> O-Phospho-L-homoserine. ATP + L-Homoserine <=> ADP + O-Phospho-L-homoserine (R01771, EC 2.7.1.39). Catalysed by homoserine kinase type II: Mmc1_0824.
(5) O-Phospho-L-homoserine <=> L-Threonine. O-Phospho-L-homoserine + H2O <=> L-Threonine + Orthophosphate (R01466, EC 4.2.3.1). Catalysed by threonine synthase: Mmc1_0459.

[Leucine biosynthesis, 2-oxoisovalerate => 2-oxoisocaproate (module M00432, complete in this genome)]
(1) 3-Methyl-2-oxobutanoic acid + Acetyl-CoA <=> alpha-Isopropylmalate. alpha-Isopropylmalate + CoA <=> Acetyl-CoA + 3-Methyl-2-oxobutanoic acid + H2O (R01213, EC 2.3.3.13). Catalysed by 2-isopropylmalate synthase: Mmc1_0903, Mmc1_0967, Mmc1_2965.
(2) alpha-Isopropylmalate <=> (2R,3S)-3-Isopropylmalate. alpha-Isopropylmalate <=> 2-Isopropylmaleate + H2O (R03968, EC 4.2.1.33). Catalysed by 3-isopropylmalate/(R)-2-methylmalate dehydratase large subunit: Mmc1_1779; 3-isopropylmalate/(R)-2-methylmalate dehydratase small subunit: Mmc1_1780. Then: (2R,3S)-3-Isopropylmalate <=> 2-Isopropylmaleate + H2O (R04001, EC 4.2.1.33). Catalysed by 3-isopropylmalate/(R)-2-methylmalate dehydratase large subunit: Mmc1_1779; 3-isopropylmalate/(R)-2-methylmalate dehydratase small subunit: Mmc1_1780.
(3) (2R,3S)-3-Isopropylmalate => 4-Methyl-2-oxopentanoate. (2R,3S)-3-Isopropylmalate + NAD+ <=> (2S)-2-Isopropyl-3-oxosuccinate + NADH + H+ (R04426, EC 1.1.1.85). Catalysed by 3-isopropylmalate dehydrogenase: Mmc1_1781. Then: 4-Methyl-2-oxopentanoate + CO2 <=> (2S)-2-Isopropyl-3-oxosuccinate (R01652). Non-enzymatic.

[dTDP-L-Rha biosynthesis, Glc-1P => dTDP-L-Rha (module M00793, complete in this genome)]
(1) D-Glucose 1-phosphate <=> dTDP-glucose. dTTP + D-Glucose 1-phosphate <=> Diphosphate + dTDP-glucose (R02328, EC 2.7.7.24). Catalysed by glucose-1-phosphate thymidylyltransferase: Mmc1_1406.
(2) dTDP-glucose <=> dTDP-4-oxo-6-deoxy-D-glucose. dTDP-glucose <=> dTDP-4-oxo-6-deoxy-D-glucose + H2O (R06513, EC 4.2.1.46). Catalysed by dTDP-glucose 4,6-dehydratase: Mmc1_1405.
(3) dTDP-4-oxo-6-deoxy-D-glucose <=> dTDP-4-dehydro-beta-L-rhamnose (R06514, EC 5.1.3.13). Catalysed by dTDP-4-dehydrorhamnose 3,5-epimerase: Mmc1_2443, Mmc1_3490.
(4) dTDP-4-dehydro-beta-L-rhamnose <=> dTDP-L-rhamnose. dTDP-L-rhamnose + NADP+ <=> dTDP-4-dehydro-beta-L-rhamnose + NADPH + H+ (R02777, EC 1.1.1.133). Catalysed by dTDP-4-dehydrorhamnose reductase: Mmc1_1055, Mmc1_2124.

[Cysteine biosynthesis, serine => cysteine (module M00021, complete in this genome)]
(1) L-Serine <=> O-Acetyl-L-serine. L-Serine + Acetyl-CoA <=> O-Acetyl-L-serine + CoA (R00586, EC 2.3.1.30). Catalysed by serine O-acetyltransferase: Mmc1_3065.
(2) O-Acetyl-L-serine + Hydrogen sulfide <=> L-Cysteine. O-Acetyl-L-serine + Hydrogen sulfide <=> L-Cysteine + Acetate (R00897, EC 2.5.1.47). Catalysed by cysteine synthase: Mmc1_3416.

[Riboflavin biosynthesis, plants and bacteria, GTP => riboflavin/FMN/FAD (module M00125, partly present)]
(1) GTP <=> 2,5-Diamino-6-(5-phospho-D-ribosylamino)pyrimidin-4(3H)-one. GTP + 4 H2O <=> Formate + 2,5-Diamino-6-(5-phospho-D-ribosylamino)pyrimidin-4(3H)-one + 2 Orthophosphate (R00425, EC 3.5.4.25). Catalysed by 3,4-dihydroxy 2-butanone 4-phosphate synthase / GTP cyclohydrolase II: Mmc1_0166.
(2) 2,5-Diamino-6-(5-phospho-D-ribosylamino)pyrimidin-4(3H)-one <=> 5-Amino-6-(5'-phosphoribosylamino)uracil. 2,5-Diamino-6-(5-phospho-D-ribosylamino)pyrimidin-4(3H)-one + H2O <=> 5-Amino-6-(5'-phosphoribosylamino)uracil + Ammonia (R03459, EC 3.5.4.26). Catalysed by diaminohydroxyphosphoribosylaminopyrimidine deaminase / 5-amino-6-(5-phosphoribosylamino)uracil reductase: Mmc1_0168.
(3) 5-Amino-6-(5'-phosphoribosylamino)uracil <=> 5-Amino-6-(5'-phospho-D-ribitylamino)uracil. 5-Amino-6-(5'-phospho-D-ribitylamino)uracil + NADP+ <=> 5-Amino-6-(5'-phosphoribosylamino)uracil + NADPH + H+ (R03458, EC 1.1.1.193). Catalysed by diaminohydroxyphosphoribosylaminopyrimidine deaminase / 5-amino-6-(5-phosphoribosylamino)uracil reductase: Mmc1_0168.
(4) 5-Amino-6-(5'-phospho-D-ribitylamino)uracil <=> 5-Amino-6-(1-D-ribitylamino)uracil. Reaction R07280. No gene is listed for this step.
(5) New starting compound: D-Ribulose 5-phosphate <=> L-3,4-Dihydroxybutan-2-one 4-phosphate. D-Ribulose 5-phosphate <=> L-3,4-Dihydroxybutan-2-one 4-phosphate + Formate (R07281, EC 4.1.99.12). Catalysed by 3,4-dihydroxy 2-butanone 4-phosphate synthase / GTP cyclohydrolase II: Mmc1_0166.
(6) 5-Amino-6-(1-D-ribitylamino)uracil + L-3,4-Dihydroxybutan-2-one 4-phosphate <=> 6,7-Dimethyl-8-(D-ribityl)lumazine. 5-Amino-6-(1-D-ribitylamino)uracil + L-3,4-Dihydroxybutan-2-one 4-phosphate <=> 6,7-Dimethyl-8-(D-ribityl)lumazine + 2 H2O + Orthophosphate (R04457, EC 2.5.1.78). Catalysed by 6,7-dimethyl-8-ribityllumazine synthase: Mmc1_0165.
(7) 6,7-Dimethyl-8-(D-ribityl)lumazine <=> Riboflavin. 2 6,7-Dimethyl-8-(D-ribityl)lumazine <=> Riboflavin + 5-Amino-6-(1-D-ribitylamino)uracil (R00066, EC 2.5.1.9). Catalysed by riboflavin synthase: Mmc1_0167.
(8) Riboflavin <=> FMN. ATP + Riboflavin <=> ADP + FMN (R00549, EC 2.7.1.26). Catalysed by riboflavin kinase / FMN adenylyltransferase: Mmc1_2148.
(9) FMN <=> FAD. ATP + FMN <=> Diphosphate + FAD (R00161, EC 2.7.7.2). Catalysed by riboflavin kinase / FMN adenylyltransferase: Mmc1_2148.

[C5 isoprenoid biosynthesis, non-mevalonate pathway (module M00096, partly present)]
(1) D-Glyceraldehyde 3-phosphate + Pyruvate <=> 1-Deoxy-D-xylulose 5-phosphate. Pyruvate + D-Glyceraldehyde 3-phosphate <=> 1-Deoxy-D-xylulose 5-phosphate + CO2 (R05636, EC 2.2.1.7). Catalysed by 1-deoxy-D-xylulose-5-phosphate synthase: Mmc1_1048.
(2) 1-Deoxy-D-xylulose 5-phosphate <=> 2-C-Methyl-D-erythritol 4-phosphate. 2-C-Methyl-D-erythritol 4-phosphate + NADP+ <=> 1-Deoxy-D-xylulose 5-phosphate + NADPH + H+ (R05688, EC 1.1.1.267). Catalysed by 1-deoxy-D-xylulose-5-phosphate reductoisomerase: Mmc1_1846.
(3) 2-C-Methyl-D-erythritol 4-phosphate <=> 4-(Cytidine 5'-diphospho)-2-C-methyl-D-erythritol. 2-C-Methyl-D-erythritol 4-phosphate + CTP <=> 4-(Cytidine 5'-diphospho)-2-C-methyl-D-erythritol + Diphosphate (R05633, EC 2.7.7.60). Catalysed by 2-C-methyl-D-erythritol 4-phosphate cytidylyltransferase: Mmc1_2672.
(4) 4-(Cytidine 5'-diphospho)-2-C-methyl-D-erythritol <=> 2-Phospho-4-(cytidine 5'-diphospho)-2-C-methyl-D-erythritol. 4-(Cytidine 5'-diphospho)-2-C-methyl-D-erythritol + ATP <=> 2-Phospho-4-(cytidine 5'-diphospho)-2-C-methyl-D-erythritol + ADP (R05634, EC 2.7.1.148). Catalysed by 4-diphosphocytidyl-2-C-methyl-D-erythritol kinase: Mmc1_0819.
(5) 2-Phospho-4-(cytidine 5'-diphospho)-2-C-methyl-D-erythritol <=> 2-C-Methyl-D-erythritol 2,4-cyclodiphosphate. 2-Phospho-4-(cytidine 5'-diphospho)-2-C-methyl-D-erythritol <=> 2-C-Methyl-D-erythritol 2,4-cyclodiphosphate + CMP (R05637, EC 4.6.1.12). Catalysed by 2-C-methyl-D-erythritol 2,4-cyclodiphosphate synthase: Mmc1_2673.
(6) 2-C-Methyl-D-erythritol 2,4-cyclodiphosphate <=> 1-Hydroxy-2-methyl-2-butenyl 4-diphosphate. 2-C-Methyl-D-erythritol 2,4-cyclodiphosphate + 2 Reduced ferredoxin <=> 1-Hydroxy-2-methyl-2-butenyl 4-diphosphate + H2O + 2 Oxidized ferredoxin (R08689, EC 1.17.7.1). Catalysed by (E)-4-hydroxy-3-methylbut-2-enyl-diphosphate synthase: Mmc1_3591. Alternatively: 1-Hydroxy-2-methyl-2-butenyl 4-diphosphate + H2O + Oxidized flavodoxin <=> 2-C-Methyl-D-erythritol 2,4-cyclodiphosphate + Reduced flavodoxin (R10859, EC 1.17.7.3). Catalysed by (E)-4-hydroxy-3-methylbut-2-enyl-diphosphate synthase: Mmc1_3591.
(7) 1-Hydroxy-2-methyl-2-butenyl 4-diphosphate <=> Isopentenyl diphosphate. 1-Hydroxy-2-methyl-2-butenyl 4-diphosphate + 2 Reduced ferredoxin + 2 H+ <=> Isopentenyl diphosphate + 2 Oxidized ferredoxin + H2O (R05884, EC 1.17.7.4). Catalysed by 4-hydroxy-3-methylbut-2-en-1-yl diphosphate reductase: Mmc1_3428.
(8) Isopentenyl diphosphate <=> Dimethylallyl diphosphate. Reaction R01123. No gene is listed for this step.

[Ubiquinone biosynthesis, O2-independent, prokaryotes, chorismate (+ polyprenyl-PP) => ubiquinol (module M00989, partly present)]
(1) Chorismate <=> 4-Hydroxybenzoate. 4-Hydroxybenzoate + Pyruvate <=> Chorismate (R01302, EC 4.1.3.40). Catalysed by chorismate lyase: Mmc1_0239.
(2) 4-Hydroxybenzoate + all-trans-Polyprenyl diphosphate <=> 4-Hydroxy-3-polyprenylbenzoate. all-trans-Polyprenyl diphosphate + 4-Hydroxybenzoate <=> 4-Hydroxy-3-polyprenylbenzoate + Diphosphate (R05000, EC 2.5.1.39). Catalysed by 4-hydroxybenzoate polyprenyltransferase: Mmc1_0240.
(3) 4-Hydroxy-3-polyprenylbenzoate <=> 2-Polyprenylphenol. 2-Polyprenylphenol + CO2 <=> 4-Hydroxy-3-polyprenylbenzoate (R04985, EC 4.1.1.98). Catalysed by 4-hydroxy-3-polyprenylbenzoate decarboxylase: Mmc1_0242; flavin prenyltransferase: Mmc1_0825.
(4) 2-Polyprenylphenol <=> 2-Polyprenyl-6-hydroxyphenol. 2-Polyprenylphenol + Prephenate + Acceptor <=> 2-Polyprenyl-6-hydroxyphenol + Phenylpyruvate + CO2 + Reduced acceptor (R13439, EC 1.97.1.15). Catalysed by 2-(all-trans-polyprenyl)phenol 6-hydroxylase (prephenate) UbiU: Mmc1_0826; 2-(all-trans-polyprenyl)phenol 6-hydroxylase (prephenate) UbiV: Mmc1_0827.
(5) 2-Polyprenyl-6-hydroxyphenol <=> 2-Polyprenyl-6-methoxyphenol. 2-Polyprenyl-6-hydroxyphenol + S-Adenosyl-L-methionine <=> 2-Polyprenyl-6-methoxyphenol + S-Adenosyl-L-homocysteine (R08769, EC 2.1.1.222). Catalysed by 2-polyprenyl-6-hydroxyphenyl methylase / 3-demethylubiquinone-9 3-methyltransferase: Mmc1_2130.
(6) 2-Polyprenyl-6-methoxyphenol <=> 2-Methoxy-6-all-trans-polyprenyl-1,4-benzoquinol. 2-Polyprenyl-6-methoxyphenol + Prephenate + Acceptor <=> 2-Methoxy-6-all-trans-polyprenyl-1,4-benzoquinol + Phenylpyruvate + CO2 + Reduced acceptor (R13440, EC 1.97.1.15). Catalysed by 2-(all-trans-polyprenyl)phenol 6-hydroxylase (prephenate) UbiU: Mmc1_0826; 2-(all-trans-polyprenyl)phenol 6-hydroxylase (prephenate) UbiV: Mmc1_0827.
(7) 2-Methoxy-6-all-trans-polyprenyl-1,4-benzoquinol <=> 5-Methoxy-2-methyl-3-(all-trans-polyprenyl)benzene-1,4-diol. S-Adenosyl-L-methionine + 2-Methoxy-6-all-trans-polyprenyl-1,4-benzoquinol <=> S-Adenosyl-L-homocysteine + 5-Methoxy-2-methyl-3-(all-trans-polyprenyl)benzene-1,4-diol (R09737, EC 2.1.1.201). Catalysed by demethylmenaquinone methyltransferase / 2-methoxy-6-polyprenyl-1,4-benzoquinol methylase: Mmc1_3492.
(8) 5-Methoxy-2-methyl-3-(all-trans-polyprenyl)benzene-1,4-diol <=> 3-Demethylubiquinol. 5-Methoxy-2-methyl-3-(all-trans-polyprenyl)benzene-1,4-diol + Prephenate + Acceptor <=> 3-Demethylubiquinol + Phenylpyruvate + CO2 + Reduced acceptor (R13441, EC 1.97.1.15). Catalysed by 2-(all-trans-polyprenyl)phenol 6-hydroxylase (prephenate) UbiU: Mmc1_0826; 2-(all-trans-polyprenyl)phenol 6-hydroxylase (prephenate) UbiV: Mmc1_0827.
(9) 3-Demethylubiquinol <=> Ubiquinol. S-Adenosyl-L-methionine + 3-Demethylubiquinol <=> S-Adenosyl-L-homocysteine + Ubiquinol (R12657, EC 2.1.1.64). Catalysed by 2-polyprenyl-6-hydroxyphenyl methylase / 3-demethylubiquinone-9 3-methyltransferase: Mmc1_2130.

[Lysine biosynthesis, DAP aminotransferase pathway, aspartate => lysine (module M00527, partly present)]
(1) L-Aspartate <=> 4-Phospho-L-aspartate. Reaction R00480 (Mmc1_0966), as in step 1 of module M00018.
(2) 4-Phospho-L-aspartate <=> L-Aspartate 4-semialdehyde. Reaction R02291 (Mmc1_1782), as in step 2 of module M00018.
(3) L-Aspartate 4-semialdehyde <=> (2S,4S)-4-Hydroxy-2,3,4,5-tetrahydrodipicolinate. L-Aspartate 4-semialdehyde + Pyruvate <=> (2S,4S)-4-Hydroxy-2,3,4,5-tetrahydrodipicolinate + H2O (R10147, EC 4.3.3.7). Catalysed by 4-hydroxy-tetrahydrodipicolinate synthase: Mmc1_3473.
(4) (2S,4S)-4-Hydroxy-2,3,4,5-tetrahydrodipicolinate <=> 2,3,4,5-Tetrahydrodipicolinate. 2,3,4,5-Tetrahydrodipicolinate + NAD+ + H2O <=> (2S,4S)-4-Hydroxy-2,3,4,5-tetrahydrodipicolinate + NADH + H+ (R04198, EC 1.17.1.8). Catalysed by 4-hydroxy-tetrahydrodipicolinate reductase: Mmc1_0512. Alternatively: 2,3,4,5-Tetrahydrodipicolinate + NADP+ + H2O <=> (2S,4S)-4-Hydroxy-2,3,4,5-tetrahydrodipicolinate + NADPH + H+ (R04199, EC 1.17.1.8). Catalysed by 4-hydroxy-tetrahydrodipicolinate reductase: Mmc1_0512.
(5) 2,3,4,5-Tetrahydrodipicolinate <=> LL-2,6-Diaminoheptanedioate. Reaction R07613. No gene is listed for this step.
(6) LL-2,6-Diaminoheptanedioate <=> meso-2,6-Diaminoheptanedioate (R02735, EC 5.1.1.7). Catalysed by diaminopimelate epimerase: Mmc1_3739.
(7) meso-2,6-Diaminoheptanedioate <=> L-Lysine. meso-2,6-Diaminoheptanedioate <=> L-Lysine + CO2 (R00451, EC 4.1.1.20). Catalysed by diaminopimelate decarboxylase: Mmc1_3740.

[Siroheme biosynthesis, glutamyl-tRNA => siroheme (module M00846, partly present)]
(1) L-Glutamyl-tRNA(Glu) <=> (S)-4-Amino-5-oxopentanoate. Reaction R04109 (Mmc1_3644), as in step 2 of module M00121.
(2) (S)-4-Amino-5-oxopentanoate <=> 5-Aminolevulinate. Reaction R02272 (Mmc1_0093), as in step 3 of module M00121.
(3) 5-Aminolevulinate <=> Porphobilinogen. Reaction R00036 (Mmc1_3144), as in step 4 of module M00121.
(4) Porphobilinogen <=> Hydroxymethylbilane. Reaction R00084 (Mmc1_0737), as in step 5 of module M00121.
(5) Hydroxymethylbilane <=> Uroporphyrinogen III. Reaction R03165 (Mmc1_0736), as in step 6 of module M00121.
(6) Uroporphyrinogen III <=> Precorrin 2. 2 S-Adenosyl-L-methionine + Uroporphyrinogen III <=> 2 S-Adenosyl-L-homocysteine + Precorrin 2 (R03194, EC 2.1.1.107). Catalysed by uroporphyrin-III C-methyltransferase: Mmc1_2225.
(7) Precorrin 2 <=> Sirohydrochlorin. Precorrin 2 + NAD+ <=> Sirohydrochlorin + NADH + H+ (R03947, EC 1.3.1.76). Catalysed by precorrin-2 dehydrogenase: Mmc1_1508, Mmc1_3617.
(8) Sirohydrochlorin <=> Siroheme. Reaction R02864. No gene is listed for this step.

[Shikimate pathway, phosphoenolpyruvate + erythrose-4P => chorismate (module M00022, partly present)]
(1) Phosphoenolpyruvate + D-Erythrose 4-phosphate <=> 2-Dehydro-3-deoxy-D-arabino-heptonate 7-phosphate. Phosphoenolpyruvate + D-Erythrose 4-phosphate + H2O <=> 2-Dehydro-3-deoxy-D-arabino-heptonate 7-phosphate + Orthophosphate (R01826, EC 2.5.1.54). Catalysed by 3-deoxy-7-phosphoheptulonate synthase: Mmc1_1410.
(2) 2-Dehydro-3-deoxy-D-arabino-heptonate 7-phosphate <=> 3-Dehydroquinate. 2-Dehydro-3-deoxy-D-arabino-heptonate 7-phosphate <=> 3-Dehydroquinate + Orthophosphate (R03083, EC 4.2.3.4). Catalysed by 3-dehydroquinate synthase: Mmc1_2319.
(3) 3-Dehydroquinate <=> 3-Dehydroshikimate. 3-Dehydroquinate <=> 3-Dehydroshikimate + H2O (R03084, EC 4.2.1.10). Catalysed by 3-dehydroquinate dehydratase II: Mmc1_0668.
(4) 3-Dehydroshikimate <=> Shikimate. Shikimate + NADP+ <=> 3-Dehydroshikimate + NADPH + H+ (R02413, EC 1.1.1.25). Catalysed by shikimate dehydrogenase: Mmc1_0022.
(5) Shikimate <=> Shikimate 3-phosphate. ATP + Shikimate <=> ADP + Shikimate 3-phosphate (R02412, EC 2.7.1.71). Catalysed by shikimate kinase: Mmc1_0090.
(6) Shikimate 3-phosphate <=> 5-O-(1-Carboxyvinyl)-3-phosphoshikimate. Reaction R03460. No gene is listed for this step.
(7) 5-O-(1-Carboxyvinyl)-3-phosphoshikimate <=> Chorismate. 5-O-(1-Carboxyvinyl)-3-phosphoshikimate <=> Chorismate + Orthophosphate (R01714, EC 4.2.3.5). Catalysed by chorismate synthase: Mmc1_3619.

[Glyoxylate cycle (module M00012, partly present)]
(1) Acetyl-CoA + Oxaloacetate <=> Citrate. Citrate + CoA <=> Acetyl-CoA + H2O + Oxaloacetate (R00351, EC 2.3.3.1). Catalysed by citrate synthase: Mmc1_0897.
(2) Citrate <=> cis-Aconitate. Citrate <=> cis-Aconitate + H2O (R01325, EC 4.2.1.3). Catalysed by aconitate hydratase 2 / 2-methylisocitrate dehydratase: Mmc1_1566.
(3) cis-Aconitate <=> Isocitrate. Isocitrate <=> cis-Aconitate + H2O (R01900, EC 4.2.1.3). Catalysed by aconitate hydratase 2 / 2-methylisocitrate dehydratase: Mmc1_1566.
(4) Isocitrate <=> Glyoxylate. Reaction R00479. No gene is listed for this step.
(5) Acetyl-CoA + Glyoxylate => (S)-Malate. Reaction R00472 or R00473 then R10612. No gene is listed for this step.
(6) (S)-Malate <=> Oxaloacetate. (S)-Malate + NAD+ <=> Oxaloacetate + NADH + H+ (R00342, EC 1.1.1.37). Catalysed by malate dehydrogenase: Mmc1_0813.

[Pantothenate biosynthesis, valine/L-aspartate => pantothenate (module M00119, partly present)]
(1) L-Valine <=> 3-Methyl-2-oxobutanoic acid. Reaction R01214 (Mmc1_1863), as in step 5 of module M00019.
(2) 3-Methyl-2-oxobutanoic acid <=> 2-Dehydropantoate. 5,10-Methylenetetrahydrofolate + 3-Methyl-2-oxobutanoic acid + H2O <=> Tetrahydrofolate + 2-Dehydropantoate (R01226, EC 2.1.2.11). Catalysed by 3-methyl-2-oxobutanoate hydroxymethyltransferase: Mmc1_0040.
(3) 2-Dehydropantoate <=> (R)-Pantoate. (R)-Pantoate + NADP+ <=> 2-Dehydropantoate + NADPH + H+ (R02472, EC 1.1.1.169). Catalysed by 2-dehydropantoate 2-reductase: Mmc1_0552.
(4) New starting compound: L-Aspartate <=> beta-Alanine. Reaction R00489. No gene is listed for this step.
(5) (R)-Pantoate + beta-Alanine <=> Pantothenate. ATP + (R)-Pantoate + beta-Alanine <=> AMP + Diphosphate + Pantothenate (R02473, EC 6.3.2.1). Catalysed by pantoate--beta-alanine ligase: Mmc1_0039.

[Ornithine-ammonia cycle (module M00978, partly present)]
(1) Ammonia <=> L-Glutamine. ATP + L-Glutamate + Ammonia <=> ADP + Orthophosphate + L-Glutamine (R00253, EC 6.3.1.2). Catalysed by glutamine synthetase: Mmc1_0988.
(2) L-Glutamine <=> Carbamoyl phosphate. 2 ATP + L-Glutamine + HCO3- + H2O <=> 2 ADP + Orthophosphate + L-Glutamate + Carbamoyl phosphate (R00575, EC 6.3.5.5). Catalysed by carbamoyl-phosphate synthase large subunit: Mmc1_3018; carbamoyl-phosphate synthase small subunit: Mmc1_3019.
(3) Carbamoyl phosphate <=> L-Citrulline. Reaction R01398. No gene is listed for this step.
(4) L-Citrulline <=> N-(L-Arginino)succinate. ATP + L-Citrulline + L-Aspartate <=> AMP + Diphosphate + N-(L-Arginino)succinate (R01954, EC 6.3.4.5). Catalysed by argininosuccinate synthase: Mmc1_3742.
(5) N-(L-Arginino)succinate <=> L-Arginine. N-(L-Arginino)succinate <=> Fumarate + L-Arginine (R01086, EC 4.3.2.1). Catalysed by argininosuccinate lyase: Mmc1_3741.
(6) L-Arginine <=> CO2 + Ammonia. Reaction R13308. No gene is listed for this step.

[C10-C20 isoprenoid biosynthesis, bacteria (module M00364, partly present)]
(1) Dimethylallyl diphosphate + Isopentenyl diphosphate <=> Geranyl diphosphate. Dimethylallyl diphosphate + Isopentenyl diphosphate <=> Diphosphate + Geranyl diphosphate (R01658, EC 2.5.1.1). Catalysed by geranylgeranyl diphosphate synthase, type II: Mmc1_1049.
(2) Geranyl diphosphate + Isopentenyl diphosphate <=> trans,trans-Farnesyl diphosphate. Geranyl diphosphate + Isopentenyl diphosphate <=> Diphosphate + trans,trans-Farnesyl diphosphate (R02003, EC 2.5.1.10). Catalysed by geranylgeranyl diphosphate synthase, type II: Mmc1_1049.
(3) trans,trans-Farnesyl diphosphate + Isopentenyl diphosphate <=> Geranylgeranyl diphosphate. trans,trans-Farnesyl diphosphate + Isopentenyl diphosphate <=> Diphosphate + Geranylgeranyl diphosphate (R02061, EC 2.5.1.29). Catalysed by geranylgeranyl diphosphate synthase, type II: Mmc1_1049.

[Trehalose biosynthesis, D-glucose-1P => trehalose (module M00565, partly present)]
(1) D-Glucose 1-phosphate <=> ADP-glucose. ATP + D-Glucose 1-phosphate <=> Diphosphate + ADP-glucose (R00948, EC 2.7.7.27). Catalysed by glucose-1-phosphate adenylyltransferase: Mmc1_1522.
(2) ADP-glucose <=> Amylose. ADP-glucose + Amylose <=> ADP + Amylose (R02421, EC 2.4.1.21). Catalysed by starch synthase: Mmc1_1517, Mmc1_1521.
(3) Amylose <=> Starch (R02110, EC 2.4.1.18). Catalysed by 1,4-alpha-glucan branching enzyme: Mmc1_1392, Mmc1_1518.
(4) Starch <=> Maltodextrin. Reaction R11261. No gene is listed for this step.
(5) Maltodextrin <=> 1-alpha-D-[(1->4)-alpha-D-Glucosyl](n-1)-alpha-D-glucopyranoside. Reaction R01824. No gene is listed for this step.
(6) 1-alpha-D-[(1->4)-alpha-D-Glucosyl](n-1)-alpha-D-glucopyranoside <=> alpha,alpha-Trehalose. Reaction R11256. No gene is listed for this step.

[Further reactions]
* Geranylgeranyl diphosphate <=> Prephytoene diphosphate. 2 Geranylgeranyl diphosphate <=> Diphosphate + Prephytoene diphosphate (R02065, EC 2.5.1.32). Catalysed by 15-cis-phytoene synthase: Mmc1_0306.
* Prephytoene diphosphate <=> 15-cis-Phytoene. Prephytoene diphosphate <=> Diphosphate + 15-cis-Phytoene (R04218, EC 2.5.1.32). Catalysed by 15-cis-phytoene synthase: Mmc1_0306.
* Acetyl-CoA <=> Acetoacetyl-CoA. 2 Acetyl-CoA <=> CoA + Acetoacetyl-CoA (R00238, EC 2.3.1.9). Catalysed by acetyl-CoA C-acetyltransferase: Mmc1_1165, Mmc1_3557.
* trans-Anhydromevalonate 5-phosphate <=> Isopentenyl phosphate. trans-Anhydromevalonate 5-phosphate <=> Isopentenyl phosphate + CO2 (R12895, EC 4.1.1.126). Catalysed by flavin prenyltransferase: Mmc1_0825.
* 2-Phosphoglycolate <=> Glycolate. 2-Phosphoglycolate + H2O <=> Glycolate + Orthophosphate (R01334, EC 3.1.3.18). Catalysed by phosphoglycolate phosphatase: Mmc1_1778, Mmc1_3193.
* Glycolate + Oxygen <=> Glyoxylate + Hydrogen peroxide (R00475, EC 1.1.3.15). Catalysed by glycolate dehydrogenase iron-sulfur subunit: Mmc1_0481.
* Glycine <=> L-Serine. 5,10-Methylenetetrahydrofolate + Glycine + H2O <=> Tetrahydrofolate + L-Serine (R00945, EC 2.1.2.1). Catalysed by glycine hydroxymethyltransferase: Mmc1_0169.
* Glycine <=> Ammonia. Glycine + Tetrahydrofolate + NAD+ <=> 5,10-Methylenetetrahydrofolate + Ammonia + CO2 + NADH + H+ (R01221, EC 1.4.1.27). Catalysed by glycine cleavage system P protein (glycine dehydrogenase) subunit 1: Mmc1_1560; glycine cleavage system P protein (glycine dehydrogenase) subunit 2: Mmc1_1561; dihydrolipoyl dehydrogenase: Mmc1_1453, Mmc1_2397, Mmc1_3245; glycine cleavage system T protein (aminomethyltransferase): Mmc1_1559; glycine cleavage system H protein: Mmc1_3608.
* Demethylmenaquinol <=> Menaquinol. Demethylmenaquinol + S-Adenosyl-L-methionine <=> Menaquinol + S-Adenosyl-L-homocysteine (R09736, EC 2.1.1.163). Catalysed by demethylmenaquinone methyltransferase / 2-methoxy-6-polyprenyl-1,4-benzoquinol methylase: Mmc1_3492.
